One subsystem of SRR9220035.asm1 (Gibbons-Lab/2021_microbiome_course_data), a genome-scale metabolic model of an organism or community that the file does not name: 201 reactions and 95 genes (part 1 of 2).
The model file names no subsystems; reactions are grouped by the subsystem or pathway that their identifiers have in BiGG, VMH, KEGG or MetaCyc, so a group may be only a fragment of its pathway.

1. 1,2 diacylglycerol transport via flipping (periplasm to cytoplasm, n-C14:0)
   1,2-Diacyl-sn-glycerol (ditetradecanoyl, n-C14:0) [periplasm] → 1,2-Diacyl-sn-glycerol (ditetradecanoyl, n-C14:0) [cytosol]

2. 1,2 diacylglycerol transport via flipping (periplasm to cytoplasm, n-C14:1)
   1,2-Diacyl-sn-glycerol (ditetradec-7-enoyl, n-C14:1) [periplasm] → 1,2-Diacyl-sn-glycerol (ditetradec-7-enoyl, n-C14:1) [cytosol]

3. 1,2 diacylglycerol transport via flipping (periplasm to cytoplasm, n-C16:0)
   1,2-Diacyl-sn-glycerol (dihexadecanoyl, n-C16:0) [periplasm] → 1,2-Diacyl-sn-glycerol (dihexadecanoyl, n-C16:0) [cytosol]

4. 1,2 diacylglycerol transport via flipping (periplasm to cytoplasm, n-C16:1)
   1,2-Diacyl-sn-glycerol (dihexadec-9-enoyl, n-C16:1) [periplasm] → 1,2-Diacyl-sn-glycerol (dihexadec-9-enoyl, n-C16:1) [cytosol]

5. 1,2 diacylglycerol transport via flipping (periplasm to cytoplasm, n-C18:0)
   1,2-Diacyl-sn-glycerol (dioctadecanoyl, n-C18:0) [periplasm] → 1,2-Diacyl-sn-glycerol (dioctadecanoyl, n-C18:0) [cytosol]

6. 1,2 diacylglycerol transport via flipping (periplasm to cytoplasm, n-C18:1)
   1,2-Diacyl-sn-glycerol (dioctadec-11-enoyl, n-C18:1) [periplasm] → 1,2-Diacyl-sn-glycerol (dioctadec-11-enoyl, n-C18:1) [cytosol]

7. 2 5 diketo D gluconate transport via proton symport  reversible  periplasm
   2,5-diketo-D-gluconate [periplasm] + H+ [periplasm] → 2,5-diketo-D-gluconate [cytosol] + H+ [cytosol]

8. 2-Acyl-sn-glycero-3-phosphoethanolamine (n-C12:0) transporter via facilitated diffusion (periplasm)
   2-Acyl-sn-glycero-3-phosphoethanolamine (n-C12:0) [periplasm] → 2-Acyl-sn-glycero-3-phosphoethanolamine (n-C12:0) [cytosol]

9. 2-Acyl-sn-glycero-3-phosphoethanolamine (n-C14:0) transporter via facilitated diffusion (periplasm)
   2-Acyl-sn-glycero-3-phosphoethanolamine (n-C14:0) [periplasm] → 2-Acyl-sn-glycero-3-phosphoethanolamine (n-C14:0) [cytosol]

10. 2-Acyl-sn-glycero-3-phosphoethanolamine (n-C14:1) transporter via facilitated diffusion (periplasm)
   2-Acyl-sn-glycero-3-phosphoethanolamine (n-C14:1) [periplasm] → 2-Acyl-sn-glycero-3-phosphoethanolamine (n-C14:1) [cytosol]

11. 2-Acyl-sn-glycero-3-phosphoethanolamine (n-C16:0) transporter via facilitated diffusion (periplasm)
   2-Acyl-sn-glycero-3-phosphoethanolamine (n-C16:0) [periplasm] → 2-Acyl-sn-glycero-3-phosphoethanolamine (n-C16:0) [cytosol]

12. 2-Acyl-sn-glycero-3-phosphoethanolamine (n-C16:1) transporter via facilitated diffusion (periplasm)
   2-Acyl-sn-glycero-3-phosphoethanolamine (n-C16:1) [periplasm] → 2-Acyl-sn-glycero-3-phosphoethanolamine (n-C16:1) [cytosol]

13. 2-Acyl-sn-glycero-3-phosphoethanolamine (n-C18:0) transporter via facilitated diffusion (periplasm)
   2-Acyl-sn-glycero-3-phosphoethanolamine (n-C18:0) [periplasm] → 2-Acyl-sn-glycero-3-phosphoethanolamine (n-C18:0) [cytosol]

14. 2-Acyl-sn-glycero-3-phosphoethanolamine (n-C18:1) transporter via facilitated diffusion (periplasm)
   2-Acyl-sn-glycero-3-phosphoethanolamine (n-C18:1) [periplasm] → 2-Acyl-sn-glycero-3-phosphoethanolamine (n-C18:1) [cytosol]

15. 2-Acyl-sn-glycero-3-phosphoglycerol (n-C12:0) transporter via facilitated diffusion (periplasm)
   2-Acyl-sn-glycero-3-phosphoglycerol (n-C12:0) [periplasm] → 2-Acyl-sn-glycero-3-phosphoglycerol (n-C12:0) [cytosol]

16. 2-Acyl-sn-glycero-3-phosphoglycerol (n-C14:0) transporter via facilitated diffusion (periplasm)
   2-Acyl-sn-glycero-3-phosphoglycerol (n-C14:0) [periplasm] → 2-Acyl-sn-glycero-3-phosphoglycerol (n-C14:0) [cytosol]

17. 2-Acyl-sn-glycero-3-phosphoglycerol (n-C14:1) transporter via facilitated diffusion (periplasm)
   2-Acyl-sn-glycero-3-phosphoglycerol (n-C14:1) [periplasm] → 2-Acyl-sn-glycero-3-phosphoglycerol (n-C14:1) [cytosol]

18. 2-Acyl-sn-glycero-3-phosphoglycerol (n-C16:0) transporter via facilitated diffusion (periplasm)
   2-Acyl-sn-glycero-3-phosphoglycerol (n-C16:0) [periplasm] → 2-Acyl-sn-glycero-3-phosphoglycerol (n-C16:0) [cytosol]

19. 2-Acyl-sn-glycero-3-phosphoglycerol (n-C16:1) transporter via facilitated diffusion (periplasm)
   2-Acyl-sn-glycero-3-phosphoglycerol (n-C16:1) [periplasm] → 2-Acyl-sn-glycero-3-phosphoglycerol (n-C16:1) [cytosol]

20. 2-Acyl-sn-glycero-3-phosphoglycerol (n-C18:0) transporter via facilitated diffusion (periplasm)
   2-Acyl-sn-glycero-3-phosphoglycerol (n-C18:0) [periplasm] → 2-Acyl-sn-glycero-3-phosphoglycerol (n-C18:0) [cytosol]

21. 2-Acyl-sn-glycero-3-phosphoglycerol (n-C18:1) transporter via facilitated diffusion (periplasm)
   2-Acyl-sn-glycero-3-phosphoglycerol (n-C18:1) [periplasm] → 2-Acyl-sn-glycero-3-phosphoglycerol (n-C18:1) [cytosol]

22. 3OXOADPt LPAREN pp RPAREN
   3-Oxoadipate [periplasm] + H+ [periplasm] → 3-Oxoadipate [cytosol] + H+ [cytosol]
   Genes: k141_31_703

23. 3,4DHBZ1t LPAREN pp RPAREN
   3,4-Dihydroxybenzoate [periplasm] + H+ [periplasm] → 3,4-Dihydroxybenzoate [cytosol] + H+ [cytosol]
   Genes: k141_31_111

24. 4 Oxopentanoate transport via Na symport
   4 Oxopentanoate [periplasm] + Sodium [periplasm] → 4 Oxopentanoate [cytosol] + Sodium [cytosol]

25. 4-aminobutyrate transport in via proton symport (periplasm)
   4-Aminobutanoate [periplasm] + H+ [periplasm] → 4-Aminobutanoate [cytosol] + H+ [cytosol]
   Genes: k141_31_1012

26. Acetaldehyde reversible transport (periplasm)
   Acetaldehyde [periplasm] ⇌ Acetaldehyde [cytosol]
   Genes: none (spontaneous)

27. N-Acetyl-D-glucosamine transport via PEP:Pyr PTS  (periplasm)
   N-Acetyl-D-glucosamine [periplasm] + Phosphoenolpyruvate [cytosol] → N-Acetyl-D-glucosamine 6-phosphate [cytosol] + Pyruvate [cytosol]
   Genes: k141_31_1135 or k141_31_938 or (k141_31_1135 and k141_31_938)

28. Adenine transport via proton symport (reversible) (periplasm)
   Adenine [periplasm] + H+ [periplasm] → Adenine [cytosol] + H+ [cytosol]
   Genes: k141_31_1026 or k141_31_557

29. 2-oxoglutarate reversible transport via symport (periplasm)
   2-Oxoglutarate [periplasm] + H+ [periplasm] → 2-Oxoglutarate [cytosol] + H+ [cytosol]
   Genes: k141_31_703

30. D-alanyl-D-alanine (DalaDala) transport via ABC system (periplasm)
   D-Alanyl-D-alanine [periplasm] + ATP [cytosol] + H2O [cytosol] → ADP [cytosol] + D-Alanyl-D-alanine [cytosol] + H+ [cytosol] + Phosphate [cytosol]
   Genes: (k141_31_120 and k141_31_807 and k141_31_808) or (k141_31_1005 and k141_31_122 and k141_31_807 and k141_31_90) or (k141_13_173 and k141_31_1005 and k141_31_122 and k141_31_807 and k141_31_90) or (k141_31_1005 and k141_31_119 and k141_31_122 and k141_31_807 and k141_31_90) or (k141_31_1006 and k141_31_119 and k141_31_122 and k141_31_123 and k141_31_90) or (k141_31_119 and k141_31_122 and k141_31_123 and k141_31_90 and k141_31_92) or (k141_31_119 and k141_31_123 and k141_31_808 and k141_31_90 and k141_31_92)

31. L-alanine transport via ABC system (periplasm)
   L-Alanine [periplasm] + ATP [cytosol] + H2O [cytosol] → ADP [cytosol] + L-Alanine [cytosol] + H+ [cytosol] + Phosphate [cytosol]
   Genes: k141_31_841 and k141_31_842 and k141_31_843 and k141_31_844

32. L-alanine transport in via proton symport (periplasm)
   L-Alanine [periplasm] + H+ [periplasm] → L-Alanine [cytosol] + H+ [cytosol]
   Genes: k141_31_1236

33. Arbutin transport via PEP:Pyr PTS (periplasm)
   Arbutin [periplasm] + Phosphoenolpyruvate [cytosol] → Arbutin 6-phosphate [cytosol] + Pyruvate [cytosol]
   Genes: k141_31_1135 or (k141_31_1135 and k141_31_938)

34. L-arginine transport via ABC system (periplasm), EC 3.6.3.21
   L-Arginine [periplasm] + ATP [cytosol] + H2O [cytosol] → ADP [cytosol] + L-Arginine [cytosol] + H+ [cytosol] + Phosphate [cytosol]
   Genes: k141_31_633 or k141_31_693 or (k141_24_12 and k141_31_819) or (k141_25_8 and k141_31_693) or (k141_31_1220 and k141_31_693) or (k141_31_693 and k141_31_818) or (k141_31_697 and k141_31_698) or (k141_31_818 and k141_31_819) or (k141_24_12 and k141_31_819 and k141_31_822) or (k141_31_633 and k141_31_693 and k141_31_820) or (k141_31_696 and k141_31_791 and k141_31_819)

35. L lysine transport in via proton symport  periplasm
   L-Arginine [periplasm] + H+ [periplasm] → L-Arginine [cytosol] + H+ [cytosol]
   Genes: k141_13_146

36. L-asparagine reversible transport via proton symport (periplasm)
   L-Asparagine [periplasm] + H+ [periplasm] → L-Asparagine [cytosol] + H+ [cytosol]
   Genes: k141_28_69

37. L-aspartate transport via ABC system (periplasm), EC 3.6.3.21
   L-Aspartate [periplasm] + ATP [cytosol] + H2O [cytosol] → ADP [cytosol] + L-Aspartate [cytosol] + H+ [cytosol] + Phosphate [cytosol]
   Genes: (k141_31_694 and k141_31_696) or (k141_31_696 and k141_31_792) or (k141_31_696 and k141_31_791 and k141_31_819)

38. Beta-alanine transport in via proton symport (periplasm)
   Beta-Alanine [periplasm] + H+ [periplasm] → Beta-Alanine [cytosol] + H+ [cytosol]
   Genes: k141_31_1236

39. Bicarbonate transport via ABC system (periplasm)
   ATP [cytosol] + H2O [cytosol] + Bicarbonate [periplasm] → ADP [cytosol] + H+ [cytosol] + Bicarbonate [cytosol] + Phosphate [cytosol]
   Genes: k141_31_552

40. Benzyl alcohol transport in via proton symport (periplasm)
   Benzyl alcohol [periplasm] + H+ [periplasm] → Benzyl alcohol [cytosol] + H+ [cytosol]

41. Calcium transport via ABC system (periplasm), EC 3.6.3.8
   ATP [cytosol] + Calcium [periplasm] + H2O [cytosol] → ADP [cytosol] + Calcium [cytosol] + H+ [cytosol] + Phosphate [cytosol]
   Genes: k141_31_129 or k141_9_2

42. L-Cysteinylglycine (Cys-Gly) transport via ABC system (periplasm)
   ATP [cytosol] + Cys Gly [periplasm] + H2O [cytosol] → ADP [cytosol] + Cys Gly [cytosol] + H+ [cytosol] + Phosphate [cytosol]
   Genes: (k141_31_1005 and k141_31_122 and k141_31_807 and k141_31_90) or (k141_13_173 and k141_31_1005 and k141_31_122 and k141_31_807 and k141_31_90) or (k141_31_1005 and k141_31_119 and k141_31_122 and k141_31_807 and k141_31_90) or (k141_31_1006 and k141_31_119 and k141_31_122 and k141_31_123 and k141_31_90) or (k141_31_119 and k141_31_122 and k141_31_123 and k141_31_90 and k141_31_92) or (k141_31_119 and k141_31_123 and k141_31_808 and k141_31_90 and k141_31_92)

43. Choline transport via ABC system (periplasm)
   ATP [cytosol] + Choline [periplasm] + H2O [cytosol] → ADP [cytosol] + Choline [cytosol] + H+ [cytosol] + Phosphate [cytosol]
   Genes: k141_31_826

44. Chitobiose transport via PEP:Pyr PTS (periplasm)
   N,N'-diacetylchitobiose [periplasm] + Phosphoenolpyruvate [cytosol] → Diacetylchitobiose-6-phosphate [cytosol] + Pyruvate [cytosol]
   Genes: k141_31_1135

45. Chloramphenicol transport via diffusion  periplasm to cytosol
   Chloramphenicol [periplasm] → Chloramphenicol [cytosol]

46. CO2 transporter via diffusion (periplasm)
   CO2 [periplasm] ⇌ CO2 [cytosol]
   Genes: none (spontaneous)

47. Creatine transport via proton symport  reversible  periplasm
   Creatine cytosol [periplasm] + H+ [periplasm] → Creatine cytosol [cytosol] + H+ [cytosol]
   Genes: k141_31_703

48. L-carnitine transport via ABC system (periplasm)
   ATP [cytosol] + L-Carnitine [periplasm] + H2O [cytosol] → ADP [cytosol] + L-Carnitine [cytosol] + H+ [cytosol] + Phosphate [cytosol]
   Genes: k141_31_220 or k141_31_786 or (k141_26_10 and k141_31_220)

49. L-carnitine outward transport (H+ antiport)
   L-Carnitine [periplasm] + H+ [periplasm] → L-Carnitine [cytosol] + H+ [cytosol]
   Genes: k141_31_703

50. Cretinine transport via proton symport  reversible  periplasm
   Creatinine [periplasm] + H+ [periplasm] → Creatinine [cytosol] + H+ [cytosol]

51. Crotonobetaine transport via ABC system (periplasm)
   ATP [cytosol] + Crotonobetaine [periplasm] + H2O [cytosol] → ADP [cytosol] + Crotonobetaine [cytosol] + H+ [cytosol] + Phosphate [cytosol]
   Genes: k141_31_220 or k141_31_786 or (k141_26_10 and k141_31_220)

52. Cronobetaine outward transport (H+ antiport)
   Crotonobetaine [periplasm] + H+ [periplasm] ⇌ Crotonobetaine [cytosol] + H+ [cytosol]
   Genes: k141_31_703

53. Copper transport via ABC system (periplasm), EC 3.6.3.4
   ATP [cytosol] + Copper [periplasm] + H2O [cytosol] → ADP [cytosol] + Copper [cytosol] + H+ [cytosol] + Phosphate [cytosol]
   Genes: k141_13_21 or k141_31_585

54. Cytidine transport in via proton symport (periplasm)
   Cytidine [periplasm] + H+ [periplasm] → Cytidine [cytosol] + H+ [cytosol]

55. Co transport via diffusion (periplasm to cytosol)
   Carbon monoxide [periplasm] ⇌ Carbon monoxide [cytosol]
   Genes: none (spontaneous)

56. D-alanine transport via ABC peptide transporter
   D-Alanine [periplasm] + ATP [cytosol] + H2O [cytosol] → ADP [cytosol] + D-Alanine [cytosol] + H+ [cytosol] + Phosphate [cytosol]
   Genes: k141_31_841 and k141_31_842 and k141_31_843 and k141_31_844

57. D-alanine transport in via proton symport (periplasm)
   D-Alanine [periplasm] + H+ [periplasm] → D-Alanine [cytosol] + H+ [cytosol]
   Genes: k141_31_1236

58. D-serine transport in via proton symport (periplasm)
   H+ [periplasm] + D-Serine [periplasm] → H+ [cytosol] + D-Serine [cytosol]
   Genes: k141_31_1236

59. 1-deoxy-d-xyluose transport
   1-deoxy-D-xylulose [periplasm] + H+ [periplasm] → 1-deoxy-D-xylulose [cytosol] + H+ [cytosol]

60. Ethanolamine transport in via proton symport
   Ethanolamine [periplasm] + H+ [periplasm] → Ethanolamine [cytosol] + H+ [cytosol]
   Genes: k141_31_929

61. Ethanol reversible transport via diffusion (periplasm)
   Ethanol [periplasm] ⇌ Ethanol [cytosol]
   Genes: none (spontaneous)

62. Formaldehyde transport via diffusion (periplasm)
   Formaldehyde [periplasm] ⇌ Formaldehyde [cytosol]
   Genes: none (spontaneous)

63. Enterochelin transport2 via ABC system periplasm
   ATP [cytosol] + Enterochelin [cytosol] + H2O [cytosol] → ADP [cytosol] + Enterochelin [periplasm] + H+ [cytosol] + Phosphate [cytosol]
   Genes: k141_13_246

64. Fructose transport via PEP:Pyr PTS (f6p generating) (periplasm)
   D-Fructose [periplasm] + Phosphoenolpyruvate [cytosol] → D-Fructose 6-phosphate [cytosol] + Pyruvate [cytosol]
   Genes: k141_31_1135

65. D-fructose transport via PEP:Pyr PTS (periplasm)
   D-Fructose [periplasm] + Phosphoenolpyruvate [cytosol] → D-Fructose 1-phosphate [cytosol] + Pyruvate [cytosol]
   Genes: k141_31_1135

66. Sn-glycerol-3-phosphocholine transport via ABC system (periplasm)
   ATP [cytosol] + Sn-Glycero-3-phosphocholine [periplasm] + H2O [cytosol] → ADP [cytosol] + Sn-Glycero-3-phosphocholine [cytosol] + H+ [cytosol] + Phosphate [cytosol]
   Genes: (k141_13_131 and k141_13_78 and k141_25_18) or (k141_13_78 and k141_13_84 and k141_25_18) or (k141_13_78 and k141_25_18 and k141_30_16)

67. Sn-glycerol-3-phosphoethanolamine transport via ABC system (periplasm)
   ATP [cytosol] + Sn-Glycero-3-phosphoethanolamine [periplasm] + H2O [cytosol] → ADP [cytosol] + Sn-Glycero-3-phosphoethanolamine [cytosol] + H+ [cytosol] + Phosphate [cytosol]
   Genes: (k141_13_131 and k141_13_78 and k141_25_18) or (k141_13_78 and k141_13_84 and k141_25_18) or (k141_13_78 and k141_25_18 and k141_30_16)

68. Sn-glycerol-3-phosphoglycerol transport via ABC system (periplasm)
   ATP [cytosol] + Glycerophosphoglycerol [periplasm] + H2O [cytosol] → ADP [cytosol] + Glycerophosphoglycerol [cytosol] + H+ [cytosol] + Phosphate [cytosol]
   Genes: (k141_13_131 and k141_13_78 and k141_25_18) or (k141_13_78 and k141_13_84 and k141_25_18) or (k141_13_78 and k141_25_18 and k141_30_16)

69. Sn-glycerol-3-phosphoethanolamine transport via ABC system (periplasm)
   ATP [cytosol] + Sn-Glycero-3-phospho-1-inositol [periplasm] + H2O [cytosol] → ADP [cytosol] + Sn-Glycero-3-phospho-1-inositol [cytosol] + H+ [cytosol] + Phosphate [cytosol]
   Genes: (k141_13_131 and k141_13_78 and k141_25_18) or (k141_13_78 and k141_13_84 and k141_25_18) or (k141_13_78 and k141_25_18 and k141_30_16)

70. D-galactose transport via ABC system (periplasm), EC 3.6.3.17
   ATP [cytosol] + D-Galactose [periplasm] + H2O [cytosol] → ADP [cytosol] + D-Galactose [cytosol] + H+ [cytosol] + Phosphate [cytosol]
   Genes: k141_31_685 or (k141_31_683 and k141_31_684 and k141_31_686) or (k141_31_683 and k141_31_684 and k141_31_685 and k141_31_686)

71. D-glucose transport via ABC system (periplasm), EC 3.6.3.17
   ATP [cytosol] + D-Glucose [periplasm] + H2O [cytosol] → ADP [cytosol] + D-Glucose [cytosol] + H+ [cytosol] + Phosphate [cytosol]
   Genes: k141_31_685 or (k141_13_263 and k141_25_18 and k141_31_857)

72. D-glucose transport via PEP:Pyr PTS (periplasm)
   D-Glucose [periplasm] + Phosphoenolpyruvate [cytosol] → D-Glucose 6-phosphate [cytosol] + Pyruvate [cytosol]
   Genes: k141_31_1135

73. L-glutamine transport via ABC system (periplasm), EC 3.6.3.21
   ATP [cytosol] + L-Glutamine [periplasm] + H2O [cytosol] → ADP [cytosol] + L-Glutamine [cytosol] + H+ [cytosol] + Phosphate [cytosol]
   Genes: (k141_31_696 and k141_31_698) or (k141_31_697 and k141_31_698) or (k141_31_698 and k141_31_818)

74. Glutarate reversible transport via symport  periplasm
   Glutarate [periplasm] + H+ [periplasm] → Glutarate [cytosol] + H+ [cytosol]
   Genes: k141_31_703

75. L-glutamate transport via ABC system (periplasm), EC 3.6.3.21
   ATP [cytosol] + L-Glutamate [periplasm] + H2O [cytosol] → ADP [cytosol] + L-Glutamate [cytosol] + H+ [cytosol] + Phosphate [cytosol]
   Genes: (k141_31_694 and k141_31_696) or (k141_31_696 and k141_31_792) or (k141_31_696 and k141_31_791 and k141_31_819)

76. Glyceraldehyde facilitated diffusion (periplasm)
   D-Glyceraldehyde [periplasm] ⇌ D-Glyceraldehyde [cytosol]
   Genes: k141_13_197

77. Sn-Glycerol 3-phosphate transport via ABC system (periplasm), EC 3.6.3.20
   ATP [cytosol] + Glycerol 3-phosphate [periplasm] + H2O [cytosol] → ADP [cytosol] + Glycerol 3-phosphate [cytosol] + H+ [cytosol] + Phosphate [cytosol]
   Genes: (k141_13_131 and k141_13_78 and k141_25_18) or (k141_13_78 and k141_13_84 and k141_25_18) or (k141_13_78 and k141_25_18 and k141_30_16)

78. Glycerol transport via channel (periplasm)
   Glycerol [cytosol] ⇌ Glycerol [periplasm]
   Genes: k141_13_197 (can also be spontaneous)

79. Guanosine transport in via proton symport (periplasm)
   Guanosine [periplasm] + H+ [periplasm] → Guanosine [cytosol] + H+ [cytosol]

80. Guanine transport in via proton symport (periplasm)
   Guanine [periplasm] + H+ [periplasm] → Guanine [cytosol] + H+ [cytosol]
   Genes: k141_31_1026 or k141_31_557

81. Guanine transport via diffusion (periplasm)
   Guanine [periplasm] ⇌ Guanine [cytosol]
   Genes: k141_31_1026

82. H2O transport via diffusion (periplasm)
   H2O [periplasm] ⇌ H2O [cytosol]
   Genes: k141_13_197 (can also be spontaneous)

83. Mercury  Hg2  transport via diffusion  periplasm to cytoplasm
   Mercury charged 2 [periplasm] → Mercury charged 2 [cytosol]

84. L-histidine transport via ABC system (periplasm), EC 3.6.3.21
   ATP [cytosol] + H2O [cytosol] + L-Histidine [periplasm] → ADP [cytosol] + H+ [cytosol] + L-Histidine [cytosol] + Phosphate [cytosol]
   Genes: k141_31_633 or (k141_31_633 and k141_31_693) or (k141_31_693 and k141_31_695) or (k141_31_693 and k141_31_818) or (k141_31_696 and k141_31_791 and k141_31_819) or (k141_31_841 and k141_31_842 and k141_31_843 and k141_31_844)

85. L-histidine reversible transport via proton symport (periplasm)
   H+ [periplasm] + L-Histidine [periplasm] → H+ [cytosol] + L-Histidine [cytosol]
   Genes: k141_28_93

86. Hypoxanthine transport in via proton symport (periplasm)
   H+ [periplasm] + Hypoxanthine [periplasm] → H+ [cytosol] + Hypoxanthine [cytosol]
   Genes: k141_31_1026

87. Hypoxanthine transport (periplasm)
   Hypoxanthine [periplasm] ⇌ Hypoxanthine [cytosol]
   Genes: k141_31_1026

88. L-isoleucine transport via ABC system (periplasm)
   ATP [cytosol] + H2O [cytosol] + L-Isoleucine [periplasm] → ADP [cytosol] + H+ [cytosol] + L-Isoleucine [cytosol] + Phosphate [cytosol]
   Genes: (k141_31_696 and k141_31_791 and k141_31_819) or (k141_31_841 and k141_31_842 and k141_31_843 and k141_31_844)

89. L-leucine transport via ABC system (periplasm)
   ATP [cytosol] + H2O [cytosol] + L-Leucine [periplasm] → ADP [cytosol] + H+ [cytosol] + L-Leucine [cytosol] + Phosphate [cytosol]
   Genes: (k141_31_696 and k141_31_791 and k141_31_819) or (k141_31_841 and k141_31_842 and k141_31_843 and k141_31_844)

90. L-lysine transport via ABC system (periplasm), EC 3.6.3.21
   ATP [cytosol] + H2O [cytosol] + L-Lysine [periplasm] → ADP [cytosol] + H+ [cytosol] + L-Lysine [cytosol] + Phosphate [cytosol]
   Genes: k141_31_633 or k141_31_693 or k141_31_696 or (k141_31_693 and k141_31_818) or (k141_31_697 and k141_31_698) or (k141_31_818 and k141_31_819) or (k141_31_633 and k141_31_693 and k141_31_820) or (k141_31_693 and k141_31_697 and k141_31_789 and k141_31_792)

91. L-lysine transport in via proton symport (periplasm)
   H+ [periplasm] + L-Lysine [periplasm] → H+ [cytosol] + L-Lysine [cytosol]
   Genes: k141_13_146

92. Maltohexaose transport via ABC system (periplasm)
   ATP [cytosol] + H2O [cytosol] + Maltohexaose [periplasm] → ADP [cytosol] + H+ [cytosol] + Maltohexaose [cytosol] + Phosphate [cytosol]
   Genes: k141_13_251 and k141_25_18

93. Maltose transport via ABC system (periplasm), EC 3.6.3.19
   ATP [cytosol] + H2O [cytosol] + Maltose [periplasm] → ADP [cytosol] + H+ [cytosol] + Maltose [cytosol] + Phosphate [cytosol]
   Genes: k141_13_251 and k141_25_18

94. Maltose transport via PEP:Pyr PTS (periplasm)
   Maltose [periplasm] + Phosphoenolpyruvate [cytosol] → Maltose 6'-phosphate [cytosol] + Pyruvate [cytosol]
   Genes: k141_31_1135

95. D-mannose transport via PEP:Pyr PTS (periplasm)
   D-Mannose [periplasm] + Phosphoenolpyruvate [cytosol] → D-Mannose 6-phosphate [cytosol] + Pyruvate [cytosol]
   Genes: k141_31_1135

96. Methanol reversible transport via diffusion (periplasm)
   Methanol [periplasm] ⇌ Methanol [cytosol]
   Genes: none (spontaneous)

97. D-methionine transport via ABC system (periplasm)
   ATP [cytosol] + H2O [cytosol] + D-Methionine [periplasm] → ADP [cytosol] + H+ [cytosol] + D-Methionine [cytosol] + Phosphate [cytosol]
   Genes: (k141_31_185 and k141_31_786) or (k141_31_185 and k141_31_187 and k141_31_786)

98. L-methionine transport via ABC system (periplasm)
   ATP [cytosol] + H2O [cytosol] + L-Methionine [periplasm] → ADP [cytosol] + H+ [cytosol] + L-Methionine [cytosol] + Phosphate [cytosol]
   Genes: (k141_31_185 and k141_31_786) or (k141_31_185 and k141_31_187 and k141_31_786) or (k141_31_696 and k141_31_791 and k141_31_819)

99. S-methylmethionine permease (periplasm)
   H+ [periplasm] + S-Methyl-L-methionine [periplasm] → H+ [cytosol] + S-Methyl-L-methionine [cytosol]
   Genes: k141_13_146

100. Manganese (Mn+2) transport in via proton symport (periplasm)
   H+ [periplasm] + Manganese [periplasm] → H+ [cytosol] + Manganese [cytosol]
   Genes: k141_13_127 or k141_31_266

101. NMN permease (periplasm)
   NMN [periplasm] → NMN [cytosol]
   Genes: k141_31_347

102. Nitrate transport via ABC system (periplasm), EC 3.6.3.26
   ATP [cytosol] + H2O [cytosol] + Nitrate [periplasm] → ADP [cytosol] + H+ [cytosol] + Nitrate [cytosol] + Phosphate [cytosol]
   Genes: k141_31_227 or k141_31_552 or (k141_31_1094 and k141_31_552)

Subsystem: Transport, Inner Membrane